Bacteroides_SEED_model (zimmmermann-kogadeeva-group/GEMsembler): Limonene and pinene degradation
Organism: an organism or community that the file does not name
3 reactions and 2 genes.
The model file names no subsystems; reactions are grouped by the subsystem or pathway that their identifiers have in BiGG, VMH, KEGG or MetaCyc, so a group may be only a fragment of its pathway.

- H2O + NAD + trans-2-Methyl-5-isopropylhexa-2,5-dienal <=> NADH + 2 H+ + trans-2-Methyl-5-isopropylhexa-2,5-dienoic acid in the cytosol_0. trans-2-Methyl-5-isopropylhexa-2,5-dienal dehydrogenase (EC 1.2.1.-), encoded by WP_005824925.1.
- H2O + NAD + cis-2-Methyl-5-isopropylhexa-2,5-dienal <=> NADH + 2 H+ + cis-2-Methyl-5-isopropylhexa-2,5-dienoic acid in the cytosol_0. cis-2-Methyl-5-isopropylhexa-2,5-dienal dehydrogenase (EC 1.2.1.-), encoded by WP_005824925.1.
- H2O + 4-Isopropenyl-2-oxy-cyclohexanecarboxyl-CoA <=> H+ + 3-Isopropenylpimelyl-CoA in the cytosol_0. rxn04238 (EC 3.7.1.-), encoded by WP_005829394.1.

Genes: WP_005824925.1, WP_005829394.1